cleanWorkspace (franciscozorrilla/Chalmers-iGEM2018): Selenocompound metabolism
Organism: an organism or community that the file does not name
9 reactions and 16 genes.

1. sulfate adenylyltransferase, EC 2.7.7.4
   ATP + H+ + sulphate => 5'-adenylyl sulfate + diphosphate  (system)
   Genes: KQC42964.1
   Note: Included by getModelFromHomology

2. thioredoxin reductase (NADPH), EC 1.8.1.7, 1.8.1.9
   H+ + NADPH + TRX1 disulphide => NADP(+) + TRX1  (system)
   Genes: (KQC44645.1 and KQC42167.1) or (KQC45205.1 and KQC40540.1) or (KQC45205.1 and KQC43469.1) or KQC43469.1 or KQC43692.1 or KQC44645.1
   Note: Included by getModelFromHomology

3. 5-methyltetrahydropteroyltriglutamate-homocysteine S-methyltransferase, EC 2.1.1.14
   5-methyltetrahydropteroyltri-L-glutamic acid + L-homocysteine => L-methionine + tetrahydropteroyltri-L-glutamic acid  (system)
   Genes: KQC44406.1
   Note: Included by getModelFromHomology

4. methionyl-tRNA synthetase, EC 6.1.1.10
   ATP + L-methionine + tRNA(Met) => AMP + diphosphate + Met-tRNA(Met)  (system)
   Genes: KQC43643.1 or KQC43725.1
   Note: Included by getModelFromHomology

5. cystathionine b-lyase, EC 4.4.1.8
   H2O + L-cystathionine => ammonium + L-homocysteine + pyruvate  (system)
   Genes: KQC44037.1 or KQC44105.1
   Note: Included by getModelFromHomology

6. methionine synthase, EC 2.1.1.14
   5-methyltetrahydrofolate + L-homocysteine => H+ + L-methionine + THF  (system)
   Genes: KQC44406.1
   Note: Included by getModelFromHomology

7. cystathionine g-lyase, EC 4.4.1.1
   H2O + L-cystathionine => 2-oxobutanoate + ammonium + L-cysteine  (system)
   Genes: KQC45748.1
   Note: Included by getModelFromHomology

8. cystathionine gamma-synthase, EC 2.5.1.48
   L-cysteine + O-acetyl-L-homoserine => acetate + H+ + L-cystathionine  (system)
   Genes: KQC41692.1 or KQC42079.1 or KQC42858.1
   Note: Included by getModelFromHomology

9. O-succinylhomoserine lyase (L-cysteine), EC 4.4.1.1
   L-cysteine + O-succinyl-L-homoserine <=> H+ + L-cystathionine + succinate  (system)
   Genes: KQC41692.1 or KQC42079.1 or KQC42858.1 or KQC45748.1
   Note: Included by getModelFromHomology

Genes: KQC44406.1, KQC44037.1, KQC44105.1, KQC45748.1, KQC41692.1, KQC42079.1, KQC42858.1, KQC43643.1, KQC43725.1, KQC42964.1, KQC44645.1, KQC42167.1, KQC45205.1, KQC40540.1, KQC43469.1, KQC43692.1